Pyruvate metabolism in Faecalibacterium prausnitzii 3 (metagenomic species pangenome msp_0388)
Subsystem of Gut microbiome atlas model msp_0388, a genome-scale metabolic model of Faecalibacterium prausnitzii 3 (metagenomic species pangenome msp_0388). It holds 12 reactions.
The model file names no subsystems; reactions are grouped by the subsystem or pathway that their identifiers have in BiGG, VMH, KEGG or MetaCyc, so a group may be only a fragment of its pathway.

1. ATP:pyruvate,orthophosphate phosphotransferase, EC 2.7.9.1
   PPi + AMP + Phosphoenolpyruvate -> ATP + Phosphate + Pyruvate + H+  (cytosol)

2. Acetyl-CoA:formate C-acetyltransferase, EC 2.3.1.54
   CoA + Pyruvate -> Acetyl-CoA + Formate  (cytosol)

3. (S)-Malate:NADP+ oxidoreductase(oxaloacetate-decarboxylating), EC 1.1.1.38, 1.1.1.39, 1.1.1.40, 4.1.1.3
   NAD + L-Malate <-> NADH + CO2 + Pyruvate  (cytosol)

4. (S)-Malate:NADP+ oxidoreductase(oxaloacetate-decarboxylating), EC 1.1.1.38, 1.1.1.39, 1.1.1.40, 4.1.1.3
   NADP + L-Malate <-> NADPH + CO2 + Pyruvate  (cytosol)

5. (R)-Lactate:NAD+ oxidoreductase, EC 1.1.1.28
   NADH + Pyruvate + H+ -> NAD + D-Lactate  (cytosol)

6. Oxaloacetate carboxy-lyase, EC 4.1.1.3
   Oxaloacetate + H+ -> CO2 + Pyruvate  (cytosol)

7. Acetyl adenylate:CoA ligase (AMP-forming), EC 6.2.1.1
   CoA + Acetyl adenylate -> AMP + Acetyl-CoA  (cytosol)

8. Acetate:CoA ligase (AMP-forming), EC 6.2.1.1
   PPi + Acetyl adenylate -> ATP + Acetate + H+  (cytosol)

9. S-(2-Hydroxyacyl)glutathione hydrolase, EC 3.1.2.6
   H2O + (R)-S-Lactoylglutathione -> GSH + H+ + D-Lactate  (cytosol)

10. NTP:pyruvate O2-phosphotransferase, EC 2.7.1.40
   Phosphoenolpyruvate + NDP -> Pyruvate + NTP  (cytosol)

11. (R)-S-Lactoylglutathione methylglyoxal-lyase (isomerizing), EC 4.4.1.5
   (R)-S-Lactoylglutathione -> GSH + 2-Oxopropanal  (cytosol)

12. (R)-Lactaldehyde:NAD+ oxidoreductase, EC 1.1.1.78, 1.1.1.79, 1.1.1.21
   NADH + H+ + 2-Oxopropanal -> NAD + D-Lactaldehyde  (cytosol)